A KEGG organism pathway
Organism: Eupeodes corollae (Eukaryotes > Animals > Insects > Diptera) (part 7 of 9)
Genes are placed on KEGG's reference pathway by orthology. The organism may not use every step.

Further reactions:
- 1-Phosphatidyl-1D-myo-inositol 3,4-bisphosphate <=> 1-Phosphatidyl-1D-myo-inositol 3-phosphate. 1-Phosphatidyl-1D-myo-inositol 3,4-bisphosphate + H2O <=> 1-Phosphatidyl-1D-myo-inositol 3-phosphate + Orthophosphate (R07299, EC 3.1.3.66). Catalysed by inositol polyphosphate-4-phosphatase: 129946139.
- (GlcN)1 (Ino(acyl)-P)1 (Man)3 (EtN)1 (P)1 <=> (GlcN)1 (Ino(acyl)-P)1 (Man)4 (EtN)1 (P)1. Dolichyl phosphate D-mannose + G00149 <=> Dolichyl phosphate + G00140 (R07129, EC 2.4.1.-). Catalysed by GPI mannosyltransferase 4: PIG-Z (129940935).
- (GlcN)1 (Ino(acyl)-P)1 (Man)4 (EtN)1 (P)1 <=> (GlcN)1 (Ino(acyl)-P)1 (Man)4 (EtN)2 (P)2. Phosphatidylethanolamine + G00140 <=> 1,2-Diacyl-sn-glycerol + G00141 (R05923, EC 2.7.-.-). Catalysed by GPI ethanolamine phosphate transferase 2/3 subunit F: PIG-F; GPI ethanolamine phosphate transferase 3 subunit O: PIG-O.
- (GlcN)1 (Ino(acyl)-P)1 (Man)4 (EtN)2 (P)2 <=> (GlcN)1 (Ino(acyl)-P)1 (Man)4 (EtN)3 (P)3. Phosphatidylethanolamine + G00141 <=> 1,2-Diacyl-sn-glycerol + G00151 (R05924, EC 2.7.-.-). Catalysed by GPI ethanolamine phosphate transferase 2/3 subunit F: PIG-F; ethanolamine phosphate transferase 2 subunit G: PIG-G.
- 2-Polyprenyl-6-methoxyphenol <=> 2-Polyprenyl-6-methoxy-1,4-benzoquinone. 2-Polyprenyl-6-methoxyphenol + Oxygen <=> 2-Polyprenyl-6-methoxy-1,4-benzoquinone + H2O (R08773, EC 1.14.13.-). Catalysed by 4-hydroxy-3-polyprenylbenzoate 5-hydroxylase / 2-methoxy-6-polyprenylphenol 4-hydroxylase: Coq6.
- 2-Polyprenyl-6-methoxy-1,4-benzoquinone <=> 2-Polyprenyl-3-methyl-6-methoxy-1,4-benzoquinone. 2-Polyprenyl-6-methoxy-1,4-benzoquinone + S-Adenosyl-L-methionine <=> 2-Polyprenyl-3-methyl-6-methoxy-1,4-benzoquinone + S-Adenosyl-L-homocysteine (R08774). Catalysed by 2-methoxy-6-polyprenyl-1,4-benzoquinol methylase: Coq5.
- 2-Polyprenyl-3-methyl-6-methoxy-1,4-benzoquinone <=> 2-Polyprenyl-3-methyl-5-hydroxy-6-methoxy-1,4-benzoquinone. 2-Polyprenyl-3-methyl-6-methoxy-1,4-benzoquinone + Reduced acceptor + Oxygen <=> 2-Polyprenyl-3-methyl-5-hydroxy-6-methoxy-1,4-benzoquinone + Acceptor + H2O (R08775, EC 1.14.13.-). Catalysed by 3-demethoxyubiquinol 3-hydroxylase: Coq7.
- L-Homocysteine <=> L-Methionine. S-Methyl-L-methionine + L-Homocysteine <=> 2 L-Methionine (R11063, EC 2.1.1.10). Catalysed by homocysteine S-methyltransferase: 129951841.
- Sucrose <=> D-Glucose + D-Fructose. Sucrose + H2O <=> D-Fructose + D-Glucose (R00801, EC 3.2.1.20). Catalysed by alpha-glucosidase: 129943133, 129946240, 129946241, 129946384, 129946608, 129946958, 129947003, 129947056, 129948827, 129949368, 129950318, 129951049, 129951170, 129952576, 129952640, 129952752, 129952757, 129953470, 129953734.
- alpha,alpha-Trehalose <=> D-Glucose. alpha,alpha-Trehalose + H2O <=> 2 D-Glucose (R00010, EC 3.2.1.28). Catalysed by alpha,alpha-trehalase: 129938953, 129942550, 129943355.
- UDP-glucose <=> alpha,alpha'-Trehalose 6-phosphate. UDP-glucose + alpha-D-Glucose 6-phosphate <=> UDP + alpha,alpha'-Trehalose 6-phosphate (R02737, EC 2.4.1.15). Catalysed by trehalose 6-phosphate synthase/phosphatase: Tps1 (129950121).
- alpha,alpha'-Trehalose 6-phosphate <=> alpha,alpha-Trehalose. alpha,alpha'-Trehalose 6-phosphate + H2O <=> alpha,alpha-Trehalose + Orthophosphate (R02778, EC 3.1.3.12). Catalysed by trehalose 6-phosphate phosphatase: 129951760, 129952489; trehalose 6-phosphate synthase/phosphatase: Tps1.
- UDP-glucuronate <=> D-Glucuronate. UDP-glucuronate + H2O <=> UDP + D-Glucuronate (R08615, EC 2.4.1.17). Catalysed by glucuronosyltransferase: 129938384, 129940232, Ugt316A1, 129941639, 129942112, 129944661, 129944662, 129944723, 129944724, 129945246, 129946362, 129947719, 129948081, 129948198, 129948878, 129948879, 129948880, 129948881, 129948882, 129949013, 129949017, 129949456, 129949457, Ugt301D1, 129950000, 129950293, 129950341, 129950471, 129950844, Ugt317A1, 129951481, Ugt36A1, 129951641, 129951642, 129951643, 129951644, 129951645, 129951861, 129952280, 129952344, 129952701.
- D-Glucuronolactone <=> D-Glucarate. D-Glucuronolactone + NAD+ + 2 H2O <=> D-Glucarate + NADH + H+ (R02957, EC 1.2.1.3). Catalysed by aldehyde dehydrogenase (NAD+): 129942676, Aldh; aldehyde dehydrogenase family 7 member A1: Aldh7A1.
- L-Arabitol <=> L-Arabinose. L-Arabitol + NAD+ <=> L-Arabinose + NADH + H+ (R01758, EC 1.1.1.21). Catalysed by aldehyde reductase: 129940692, 129948345, 129952019.
- L-Arabitol <=> L-Arabinose. L-Arabitol + NADP+ <=> L-Arabinose + NADPH + H+ (R01759, EC 1.1.1.21). Catalysed by aldehyde reductase: 129940692, 129948345, 129952019.
- (GlcNAc)3 (Man)3 (Asn)1 <=> (GlcNAc)3 (LFuc)1 (Man)3 (Asn)1. GDP-L-fucose + G00014 <=> GDP + G10770 (R09319, EC 2.4.1.68). Catalysed by glycoprotein 6-alpha-L-fucosyltransferase: FucT6.
- (Gal)1 (GlcNAc)3 (LFuc)1 (Man)3 (Asn)1 <=> (Gal)1 (GlcNAc)2 (LFuc)1 (Man)3 (Asn)1. G13057 + H2O <=> N-Acetyl-D-glucosamine + G13058 (R09323, EC 3.2.1.52). Catalysed by hexosaminidase: 129954038.
- (Gal)1 (GlcNAc)2 (LFuc)1 (Man)3 (Asn)1 <=> (Gal)1 (GlcNAc)2 (LFuc)2 (Man)3 (Asn)1. GDP-L-fucose + G13058 <=> GDP + G13059 (R09324, EC 2.4.1.-). Catalysed by alpha-1,3-fucosyltransferase: 129946491.
- (GlcNAc)3 (LFuc)1 (Man)3 (Asn)1 <=> (GlcNAc)3 (LFuc)2 (Man)3. GDP-L-fucose + G10770 <=> GDP + G05477 (R11318, EC 2.4.1.214). Catalysed by glycoprotein 3-alpha-L-fucosyltransferase: FucTA (129941136).
- (GlcNAc)3 (LFuc)2 (Man)3 <=> (GlcNAc)2 (LFuc)2 (Man)3 (Asn)1. G05477 + H2O <=> G10920 + N-Acetyl-D-glucosamine (R11317, EC 3.2.1.52). Catalysed by beta-hexosaminidase Fdl: 129952498.
- (GlcNAc)4 (Man)3 (Xyl)1 (Asn)1 <=> (GlcNAc)4 (LFuc)1 (Man)3 (Xyl)1 (Asn)1. GDP-L-fucose + G00179 <=> GDP + G13056 (R09318, EC 2.4.1.214). Catalysed by glycoprotein 3-alpha-L-fucosyltransferase: FucTA.
- Indole-3-acetaldehyde <=> Indole-3-acetate. Indole-3-acetaldehyde + NAD+ + H2O <=> Indole-3-acetate + NADH + H+ (R02678, EC 1.2.1.3). Catalysed by aldehyde dehydrogenase (NAD+): 129942676, Aldh; aldehyde dehydrogenase family 7 member A1: Aldh7A1.
- 3,4-Dihydroxy-L-phenylalanine <=> 3,4-Dihydroxyphenylacetaldehyde. 3,4-Dihydroxy-L-phenylalanine + Oxygen + H2O <=> 3,4-Dihydroxyphenylacetaldehyde + CO2 + Ammonia + Hydrogen peroxide (R11916, EC 4.1.1.107). Catalysed by 3,4-dihydroxyphenylacetaldehyde synthase: amd (129952686).
- 3,4-Dihydroxyphenylacetaldehyde <=> 3,4-Dihydroxyphenylacetate. 3,4-Dihydroxyphenylacetaldehyde + NAD+ + H2O <=> 3,4-Dihydroxyphenylacetate + NADH + H+ (R03300, EC 1.2.1.5). Catalysed by aldehyde dehydrogenase (NAD(P)+): Aldh-III.
- 3,4-Dihydroxyphenylacetaldehyde <=> 3,4-Dihydroxyphenylacetate. 3,4-Dihydroxyphenylacetaldehyde + NADP+ + H2O <=> 3,4-Dihydroxyphenylacetate + NADPH + H+ (R03302, EC 1.2.1.5). Catalysed by aldehyde dehydrogenase (NAD(P)+): Aldh-III.
- Formylanthranilate <=> Anthranilate. Formylanthranilate + H2O <=> Formate + Anthranilate (R00988, EC 3.5.1.9). Catalysed by arylformamidase: 129939953.
- L-Kynurenine <=> 4-(2-Aminophenyl)-2,4-dioxobutanoate. L-Kynurenine + 2-Oxoglutarate <=> 4-(2-Aminophenyl)-2,4-dioxobutanoate + L-Glutamate (R01956, EC 2.6.1.7). Catalysed by kynurenine---oxoglutarate transaminase / cysteine-S-conjugate beta-lyase / glutamine---phenylpyruvate transaminase: Kyat.
- 3-Hydroxyanthranilate <=> Cinnavalininate. 2 3-Hydroxyanthranilate + 4 Oxygen <=> Cinnavalininate + 2 Superoxide + 2 Hydrogen peroxide + 2 H+ (R02670, EC 1.11.1.6). Catalysed by catalase: 129949567, 129951087.
- Nicotinate D-ribonucleotide <=> Nicotinate. Nicotinate D-ribonucleotide + Diphosphate + ADP + Orthophosphate <=> Nicotinate + 5-Phospho-alpha-D-ribose 1-diphosphate + ATP + H2O + H+ (R01724, EC 6.3.4.21). Catalysed by nicotinate phosphoribosyltransferase: Naprt (129948999).
- Nicotinate D-ribonucleotide <=> Nicotinate D-ribonucleoside. Nicotinate D-ribonucleotide + H2O <=> Nicotinate D-ribonucleoside + Orthophosphate (R03346, EC 3.1.3.5). Catalysed by 5'-nucleotidase: Nt5b, 129950247; 5'-nucleotidase: 129951720.
- Nicotinate D-ribonucleoside <=> Nicotinate. Nicotinate D-ribonucleoside + Orthophosphate <=> Nicotinate + alpha-D-Ribose 1-phosphate + H+ (R02295, EC 2.4.2.1). Catalysed by purine-nucleoside phosphorylase: 129945822.
- NAD+ <=> Nicotinamide. NAD+ + H2O <=> Nicotinamide + ADP-ribose (R00102, EC 3.2.2.6). Catalysed by NAD(+) hydrolase SARM1: Sarm (129946829).
- NAD+ <=> NADP+. ATP + NAD+ <=> ADP + NADP+ (R00104, EC 2.7.1.23). Catalysed by NAD+ kinase: Nadk2 (129951478), 129952606.
- NAD+ <=> Nicotinamide. NAD+ + Histone N6-acetyl-L-lysine + H2O <=> Nicotinamide + Histone-L-lysine + O-Acetyl-ADP-ribose + H+ (R10633, EC 2.3.1.286). Catalysed by NAD-dependent protein deacetylase sirtuin 1: Sirt1 (129949034); NAD-dependent protein deacetylase sirtuin 2: Sirt2 (129941872); NAD-dependent protein deacetylase/lipoamidase sirtuin 4: Sirt4 (129938927); NAD-dependent protein deacetylase sirtuin 6: Sirt6 (129946102); NAD-dependent protein deacetylase sirtuin 7: Sirt7 (129939922).
- NAD+ <=> Nicotinamide. NAD+ + Protein N6-acetyl-L-lysine + H2O <=> Nicotinamide + Protein lysine + O-Acetyl-ADP-ribose + H+ (R10634, EC 2.3.1.286). Catalysed by NAD-dependent protein deacetylase sirtuin 1: Sirt1; NAD-dependent protein deacetylase sirtuin 2: Sirt2; NAD-dependent protein deacetylase/lipoamidase sirtuin 4: Sirt4; NAD-dependent protein deacetylase sirtuin 6: Sirt6; NAD-dependent protein deacetylase sirtuin 7: Sirt7.
- dGDP <=> dGTP. dGTP + Pyruvate <=> dGDP + Phosphoenolpyruvate (R01858, EC 2.7.1.40). Catalysed by pyruvate kinase: 129941367, 129947747, 129953704.
- dGDP <=> dGMP. ATP + dGMP <=> ADP + dGDP (R02090, EC 2.7.4.8). Catalysed by guanylate kinase: 129946308.
- dCDP <=> dCMP. ATP + dCMP <=> ADP + dCDP (R01665, EC 2.7.4.14). Catalysed by UMP-CMP kinase: 129938647, 129941762.
- Links Enzyme N6-(lipoyl)lysine + 4-Methyl-2-oxopentanoate and [Dihydrolipoyllysine-residue (2-methylpropanoyl)transferase] S-(3-methylbutanoyl)dihydrolipoyllysine. 4-Methyl-2-oxopentanoate + Enzyme N6-(lipoyl)lysine <=> [Dihydrolipoyllysine-residue (2-methylpropanoyl)transferase] S-(3-methylbutanoyl)dihydrolipoyllysine + CO2 (R01702, EC 1.2.4.4). Catalysed by 2-oxoisovalerate dehydrogenase E1 component subunit alpha: BckdhA; 2-oxoisovalerate dehydrogenase E1 component subunit beta: BckdhB.
- L-Arginine <=> N(omega)-Hydroxyarginine. L-Arginine + Oxygen + NADPH + H+ <=> N(omega)-Hydroxyarginine + NADP+ + H2O (R00558, EC 1.14.13.39). Catalysed by nitric-oxide synthase, brain: Nos (129952220).
- N(omega)-Hydroxyarginine <=> Nitric oxide. NADPH + 2 N(omega)-Hydroxyarginine + 2 Oxygen + H+ <=> NADP+ + 2 Nitric oxide + 2 L-Citrulline + 2 H2O (R00111, EC 1.14.13.39). Catalysed by nitric-oxide synthase, brain: Nos.
- 4-Aminobutanoate <=> Homocarnosine. Homocarnosine + H2O <=> 4-Aminobutanoate + L-Histidine (R01992, EC 3.4.13.18). Catalysed by cytosolic nonspecific dipeptidase: Cndp2.
- D-Arginine <=> 5-Guanidino-2-oxopentanoate. D-Arginine + H2O + Oxygen <=> 5-Guanidino-2-oxopentanoate + Ammonia + Hydrogen peroxide (R02923, EC 1.4.3.3). Catalysed by D-amino-acid oxidase: Daao2.
- L-Citrulline <=> L-Arginine. 2 L-Arginine + 4 Oxygen + 3 NADPH + 3 H+ <=> 2 Nitric oxide + 2 L-Citrulline + 3 NADP+ + 4 H2O (R00557, EC 1.14.13.39). Catalysed by nitric-oxide synthase, brain: Nos.
- Pyridoxal phosphate <=> Pyridoxamine phosphate. Pyridoxamine phosphate + H2O + Oxygen <=> Pyridoxal phosphate + Ammonia + Hydrogen peroxide (R00277, EC 1.4.3.5). Catalysed by pyridoxamine 5'-phosphate oxidase: 129943290.
- Pyridoxamine phosphate <=> Pyridoxamine. ATP + Pyridoxamine <=> ADP + Pyridoxamine phosphate (R02493, EC 2.7.1.35). Catalysed by pyridoxine kinase: 129947792.
- Pyridoxamine phosphate <=> Pyridoxamine. Pyridoxamine + Orthophosphate <=> Pyridoxamine phosphate + H2O (R02494, EC 3.1.3.74). Catalysed by pyridoxal phosphate phosphatase PHOSPHO2: 129945693.
- D-Glucono-1,5-lactone <=> D-Glucose. D-Glucose + Quinone <=> D-Glucono-1,5-lactone + Hydroquinone (R00305, EC 1.1.5.9). Catalysed by glucose 1-dehydrogenase (FAD, quinone): 129946397.
- Tryptamine <=> Indole-3-acetaldehyde. Tryptamine + H2O + Oxygen <=> Indole-3-acetaldehyde + Ammonia + Hydrogen peroxide (R02173, EC 1.4.3.4). Catalysed by monoamine oxidase: shps.
- Androstenedione <=> 5alpha-Androstane-3,17-dione. 5alpha-Androstane-3,17-dione + NADP+ <=> Androstenedione + NADPH + H+ (R10242, EC 1.3.1.22). Catalysed by 3-oxo-5-alpha-steroid 4-dehydrogenase 3 / polyprenol reductase: 129939080.
- Androsterone <=> Androsterone glucuronide. Androsterone + UDP-glucuronate <=> Androsterone glucuronide + UDP (R02478, EC 2.4.1.17). Catalysed by glucuronosyltransferase: 129938384, 129940232, Ugt316A1, 129941639, 129942112, 129944661, 129944662, 129944723, 129944724, 129945246, 129946362, 129947719, 129948081, 129948198, 129948878, 129948879, 129948880, 129948881, 129948882, 129949013, 129949017, 129949456, 129949457, Ugt301D1, 129950000, 129950293, 129950341, 129950471, 129950844, Ugt317A1, 129951481, Ugt36A1, 129951641, 129951642, 129951643, 129951644, 129951645, 129951861, 129952280, 129952344, 129952701.
- Estrone <=> Estradiol-17beta. Estradiol-17beta + NAD+ <=> Estrone + NADH + H+ (R02352, EC 1.1.1.62). Catalysed by 17beta-estradiol 17-dehydrogenase / very-long-chain 3-oxoacyl-CoA reductase: spidey (129948265); 17beta-estradiol 17-dehydrogenase / 3alpha(17beta)-hydroxysteroid dehydrogenase (NAD+) / 3-oxoacyl-[acyl-carrier protein] reductase alpha subunit: 129947834.
- Testosterone <=> Androstenediol. Testosterone + H+ + NADH <=> Androstenediol + NAD+ (R02499, EC 1.1.1.145, 5.3.3.1). Catalysed by 3beta-hydroxy-Delta5-steroid dehydrogenase / steroid Delta-isomerase: 129948506.
- Estriol <=> 16alpha-Hydroxyestrone. Estriol + NAD+ <=> 16alpha-Hydroxyestrone + NADH + H+ (R04681, EC 1.1.1.62). Catalysed by 17beta-estradiol 17-dehydrogenase / very-long-chain 3-oxoacyl-CoA reductase: spidey; 17beta-estradiol 17-dehydrogenase / 3alpha(17beta)-hydroxysteroid dehydrogenase (NAD+) / 3-oxoacyl-[acyl-carrier protein] reductase alpha subunit: 129947834.
- Estriol <=> 16alpha-Hydroxyestrone. Estriol + NADP+ <=> 16alpha-Hydroxyestrone + NADPH + H+ (R04682, EC 1.1.1.62). Catalysed by 17beta-estradiol 17-dehydrogenase / very-long-chain 3-oxoacyl-CoA reductase: spidey; 17beta-estradiol 17-dehydrogenase / 3alpha(17beta)-hydroxysteroid dehydrogenase (NAD+) / 3-oxoacyl-[acyl-carrier protein] reductase alpha subunit: 129947834.
- Estrone <=> Estradiol-17beta. Estradiol-17beta + NADP+ <=> Estrone + NADPH + H+ (R02353, EC 1.1.1.62). Catalysed by 17beta-estradiol 17-dehydrogenase / very-long-chain 3-oxoacyl-CoA reductase: spidey; 17beta-estradiol 17-dehydrogenase / 3alpha(17beta)-hydroxysteroid dehydrogenase (NAD+) / 3-oxoacyl-[acyl-carrier protein] reductase alpha subunit: 129947834.
- Thymidine <=> dTMP. ATP + Thymidine <=> ADP + dTMP (R01567, EC 2.7.1.145). Catalysed by deoxynucleoside kinase: 129942128.
- Thymidine <=> dTMP. dTMP + H2O <=> Thymidine + Orthophosphate (R01569, EC 3.1.3.5). Catalysed by 5'-nucleotidase: Nt5b, 129950247; 5'-nucleotidase: 129951720.
- Biotin <=> Biotinyl-5'-AMP. ATP + Biotin <=> Diphosphate + Biotinyl-5'-AMP (R01074, EC 6.3.4.10, 6.3.4.11, 6.3.4.15, 6.3.4.9). Catalysed by biotin---protein ligase: Hcs (129943491).
- Biotinyl-5'-AMP <=> Holo-[carboxylase]. Biotinyl-5'-AMP + Apo-[carboxylase] <=> AMP + Holo-[carboxylase] (R05145, EC 6.3.4.10, 6.3.4.11, 6.3.4.15, 6.3.4.9). Catalysed by biotin---protein ligase: Hcs.
- HCO3- <=> CO2. HCO3- + H+ <=> CO2 + H2O (R10092, EC 4.2.1.1). Catalysed by carbonic anhydrase: 129940156, 129940464, 129941602, CAH7 (129942024), 129942767, 129944509, CAH3 (129944510), CAH2 (129945436), CAH1 (129949524), CAH9 (129954064); carbonic anhydrase: CAHbeta (129940042).
- Starch <=> Dextrin. Starch <=> Dextrin + Maltose (R02112, EC 3.2.1.1). Catalysed by alpha-amylase: 129942478, 129942674, 129943203, 129948766, 129948767, 129951813, 129952046.
- Maltodextrin <=> Maltose. Maltodextrin + H2O <=> Maltose (R11262, EC 3.2.1.1). Catalysed by alpha-amylase: 129942478, 129942674, 129943203, 129948766, 129948767, 129951813, 129952046.
- Maltose <=> D-Glucose. Maltose + H2O <=> 2 D-Glucose (R00028, EC 3.2.1.20). Catalysed by alpha-glucosidase: 129943133, 129946240, 129946241, 129946384, 129946608, 129946958, 129947003, 129947056, 129948827, 129949368, 129950318, 129951049, 129951170, 129952576, 129952640, 129952752, 129952757, 129953470, 129953734.
- S-Adenosyl-L-homocysteine <=> S-Adenosyl-L-methionine. S-Adenosyl-L-methionine + Glycine <=> S-Adenosyl-L-homocysteine + Sarcosine (R00367, EC 2.1.1.20). Catalysed by glycine N-methyltransferase: 129938851.
- 6-Pyruvoyltetrahydropterin <=> 6-Lactoyl-5,6,7,8-tetrahydropterin. 6-Lactoyl-5,6,7,8-tetrahydropterin + NADP+ <=> 6-Pyruvoyltetrahydropterin + NADPH + H+ (R04285, EC 1.1.1.21). Catalysed by aldehyde reductase: 129940692, 129948345, 129952019.
- 6-Lactoyl-5,6,7,8-tetrahydropterin <=> Tetrahydrobiopterin. Tetrahydrobiopterin + NADP+ <=> 6-Lactoyl-5,6,7,8-tetrahydropterin + NADPH + H+ (R01813, EC 1.1.1.153). Catalysed by sepiapterin reductase: 129945787, Sptr, 129947886.
- Tetrahydrobiopterin <=> Dihydrobiopterin. Dihydrobiopterin + NADH + H+ <=> Tetrahydrobiopterin + NAD+ (R01793, EC 1.5.1.34). Catalysed by dihydropteridine reductase: Dhpr (129947607).
- 7,8-Dihydrobiopterin <=> Sepiapterin. 7,8-Dihydrobiopterin + NADP+ <=> Sepiapterin + NADPH + H+ (R02975, EC 1.1.1.153). Catalysed by sepiapterin reductase: 129945787, Sptr, 129947886.
- Tetrahydrobiopterin <=> Dihydrobiopterin. Dihydrobiopterin + NADPH + H+ <=> Tetrahydrobiopterin + NADP+ (R01794, EC 1.5.1.34). Catalysed by dihydropteridine reductase: Dhpr.
- Tetrahydrobiopterin <=> 4a-Hydroxytetrahydrobiopterin. L-Phenylalanine + Tetrahydrobiopterin + Oxygen <=> L-Tyrosine + 4a-Hydroxytetrahydrobiopterin (R07211, EC 1.14.16.1). Catalysed by phenylalanine-4-hydroxylase: 129947037.
- 4a-Hydroxytetrahydrobiopterin <=> Dihydrobiopterin. 4a-Hydroxytetrahydrobiopterin <=> Dihydrobiopterin + H2O (R04734, EC 4.2.1.96). Catalysed by 4a-hydroxytetrahydrobiopterin dehydratase: Pcd (129942700).
- Tetrahydrobiopterin <=> 4a-Hydroxytetrahydrobiopterin. L-Tyrosine + Tetrahydrobiopterin + Oxygen <=> 3,4-Dihydroxy-L-phenylalanine + 4a-Hydroxytetrahydrobiopterin (R07212, EC 1.14.16.2). Catalysed by tyrosine 3-monooxygenase: ple.
- Tetrahydrobiopterin <=> 4a-Hydroxytetrahydrobiopterin. L-Tryptophan + Tetrahydrobiopterin + Oxygen <=> 5-Hydroxy-L-tryptophan + 4a-Hydroxytetrahydrobiopterin (R07213, EC 1.14.16.4). Catalysed by tryptophan 5-monooxygenase: Trhn.
- Tetrahydrobiopterin <=> 6-(1'-Hydroxy-2'-oxopropyl)-tetrahydropterin. Tetrahydrobiopterin + NADP+ <=> 6-(1'-Hydroxy-2'-oxopropyl)-tetrahydropterin + NADPH + H+ (R11764, EC 1.1.1.21). Catalysed by aldehyde reductase: 129940692, 129948345, 129952019.
- 6-(1'-Hydroxy-2'-oxopropyl)-tetrahydropterin <=> 6-Pyruvoyltetrahydropterin. 6-(1'-Hydroxy-2'-oxopropyl)-tetrahydropterin + NADP+ <=> 6-Pyruvoyltetrahydropterin + NADPH + H+ (R11763, EC 1.1.1.153). Catalysed by sepiapterin reductase: 129945787, Sptr, 129947886.
- Tetrahydrobiopterin <=> 7,8-Dihydrobiopterin. Tetrahydrobiopterin + NADP+ <=> 7,8-Dihydrobiopterin + NADPH + H+ (R11765, EC 1.5.1.3). Catalysed by dihydrofolate reductase: Dhfr.
- N-Acetylneuraminate <=> N-Acetyl-D-mannosamine. N-Acetylneuraminate <=> N-Acetyl-D-mannosamine + Pyruvate (R01811, EC 4.1.3.3). Catalysed by N-acetylneuraminate lyase: 129940599.
- Tyramine <=> 4-Hydroxyphenylacetaldehyde. Tyramine + H2O + Oxygen <=> 4-Hydroxyphenylacetaldehyde + Ammonia + Hydrogen peroxide (R02382, EC 1.4.3.4). Catalysed by monoamine oxidase: shps.
- Very-long-chain acyl-CoA <=> Very-long-chain trans-2,3-dehydroacyl-CoA. Very-long-chain acyl-CoA + NADP+ <=> Very-long-chain trans-2,3-dehydroacyl-CoA + NADPH + H+ (R10828, EC 1.3.1.93). Catalysed by very-long-chain enoyl-CoA reductase: Sc2 (129942107).
- Sphinganine <=> Sphinganine 1-phosphate. ATP + Sphinganine <=> ADP + Sphinganine 1-phosphate (R02976, EC 2.7.1.91). Catalysed by sphingosine kinase: Sk2.
- Sphinganine 1-phosphate <=> Ethanolamine phosphate. Sphinganine 1-phosphate <=> Ethanolamine phosphate + Hexadecanal (R02464, EC 4.1.2.27). Catalysed by sphinganine-1-phosphate aldolase: Sply.
- Ethanolamine phosphate <=> Acetaldehyde. Ethanolamine phosphate + H2O <=> Acetaldehyde + Ammonia + Orthophosphate (R00748, EC 4.2.3.2). Catalysed by ethanolamine-phosphate phospho-lyase: 129944331.
- Sphinganine <=> Dihydroceramide. Dihydroceramide + H2O <=> Fatty acid + Sphinganine (R06518, EC 3.5.1.23). Catalysed by neutral ceramidase: CDase.
- Sphinganine <=> Sphinganine 1-phosphate. Sphinganine 1-phosphate + H2O <=> Sphinganine + Orthophosphate (R06520, EC 3.1.3.4). Catalysed by phospholipid phosphatase: 129952879; sphingosine-1-phosphate phosphatase 1: 129951935.
- Phytosphingosine <=> Phytoceramide. Phytoceramide + H2O <=> Fatty acid + Phytosphingosine (R06528, EC 3.5.1.23). Catalysed by neutral ceramidase: CDase.
- N-Acylsphingosine <=> Ceramide 1-phosphate. ATP + N-Acylsphingosine <=> ADP + Ceramide 1-phosphate (R01495, EC 2.7.1.138). Catalysed by ceramide kinase: 129953290.
- N-Acylsphingosine <=> Sphingosine. Acyl-CoA + Sphingosine <=> CoA + N-Acylsphingosine (R01496, EC 2.3.1.291). Catalysed by sphingoid base N-palmitoyltransferase: 129945445.
- Sphingosine <=> Sphingosine 1-phosphate. Sphingosine 1-phosphate + H2O <=> Sphingosine + Orthophosphate (R06521, EC 3.1.3.4). Catalysed by phospholipid phosphatase: 129952879; sphingosine-1-phosphate phosphatase 1: 129951935.
- N-Acylsphingosine <=> Glucosylceramide. Glucosylceramide + H2O <=> D-Glucose + N-Acylsphingosine (R01498, EC 3.2.1.45). Catalysed by glucosylceramidase: 129938893, 129941809, 129942648; non-lysosomal glucosylceramidase: 129942222.
- N-Acylsphingosine <=> Sphingomyelin. Sphingomyelin + H2O <=> N-Acylsphingosine + Choline phosphate (R02541, EC 3.1.4.12). Catalysed by sphingomyelin phosphodiesterase: 129943299; sphingomyelin phosphodiesterase 2: nSMase (129949886); sphingomyelin phosphodiesterase 4: 129940123.
- N-Acylsphingosine <=> Ceramide 1-phosphate. Ceramide 1-phosphate + H2O <=> N-Acylsphingosine + Orthophosphate (R06522, EC 3.1.3.4). Catalysed by phospholipid phosphatase: 129952879; sphingosine-1-phosphate phosphatase 1: 129951935.
- N-Acylsphingosine <=> Sphingomyelin. N-Acylsphingosine + Phosphatidylcholine <=> Sphingomyelin + 1,2-Diacyl-sn-glycerol (R08969, EC 2.7.8.27). Catalysed by sphingomyelin synthase / ceramide phosphoethanolamine synthase / phosphatidylethanolamine phospholipase C: 129952858.
- S-(Hydroxymethyl)glutathione <=> S-Formylglutathione. S-(Hydroxymethyl)glutathione + NAD+ <=> S-Formylglutathione + NADH + H+ (R06983, EC 1.1.1.284). Catalysed by S-(hydroxymethyl)glutathione dehydrogenase / alcohol dehydrogenase: Fdh.
- S-Formylglutathione <=> Formate. S-Formylglutathione + H2O <=> Formate + Glutathione (R00527, EC 3.1.2.12). Catalysed by S-formylglutathione hydrolase: 129940062.
- (GlcNAc)2 (Man)5 (Asn)1 <=> (GlcNAc)3 (Man)5 (Asn)1. UDP-N-acetyl-D-glucosamine + G00012 <=> UDP + G00013 (R05983, EC 2.4.1.101). Catalysed by alpha-1,3-mannosyl-glycoprotein beta-1,2-N-acetylglucosaminyltransferase: 129950906.
- (GalNAc)2 (GlcA)1 (S)2 <=> DWA-2. G12336 + H2O <=> DWA-2 + N-Acetylgalactosamine 4-sulfate (R07825, EC 3.2.1.35). Catalysed by hyaluronoglucosaminidase: 129952013.
- Molybdoenzyme molybdenum cofactor <=> Thio-molybdenum cofactor. Molybdoenzyme molybdenum cofactor + L-Cysteine + Reduced acceptor + H+ <=> Thio-molybdenum cofactor + L-Alanine + H2O + Acceptor (R11583, EC 2.8.1.9). Catalysed by molybdenum cofactor sulfurtransferase: mal (129946558).
- Dopamine <=> 3,4-Dihydroxyphenylacetaldehyde. Dopamine + H2O + Oxygen <=> 3,4-Dihydroxyphenylacetaldehyde + Ammonia + Hydrogen peroxide (R04300, EC 1.4.3.4). Catalysed by monoamine oxidase: shps.
- 3-Methoxytyramine <=> 3-Methoxy-4-hydroxyphenylacetaldehyde. 3-Methoxytyramine + H2O + Oxygen <=> 3-Methoxy-4-hydroxyphenylacetaldehyde + Hydrogen peroxide + Ammonia (R04890, EC 1.4.3.4). Catalysed by monoamine oxidase: shps.
- 3-Methoxy-4-hydroxyphenylacetaldehyde <=> Homovanillate. 3-Methoxy-4-hydroxyphenylacetaldehyde + NAD+ + H2O <=> Homovanillate + NADH + H+ (R04888, EC 1.2.1.5). Catalysed by aldehyde dehydrogenase (NAD(P)+): Aldh-III.
- 3-Methoxy-4-hydroxyphenylacetaldehyde <=> Homovanillate. 3-Methoxy-4-hydroxyphenylacetaldehyde + NADP+ + H2O <=> Homovanillate + NADPH + H+ (R04889, EC 1.2.1.5). Catalysed by aldehyde dehydrogenase (NAD(P)+): Aldh-III.
- gamma-L-Glutamyl-L-cysteine <=> 5-Oxoproline + L-Cysteine (R02743, EC 4.3.2.9). Catalysed by gamma-glutamylcyclotransferase: 129938600.
- 5-Oxoproline <=> L-Glutamate. ATP + 5-Oxoproline + 2 H2O <=> ADP + Orthophosphate + L-Glutamate (R00251, EC 3.5.2.9). Catalysed by 5-oxoprolinase (ATP-hydrolysing): 129954202.
- Propanoate <=> Propanoyl-CoA. ATP + Propanoate + CoA <=> AMP + Diphosphate + Propanoyl-CoA (R00925, EC 6.2.1.1, 6.2.1.17). Catalysed by acetyl-CoA synthetase: AcCoAS; propionyl-CoA synthetase: 129943009.
- D-Tagatose 6-phosphate <=> D-Tagatose 1,6-bisphosphate. D-Tagatose 6-phosphate + ATP <=> D-Tagatose 1,6-bisphosphate + ADP (R03236, EC 2.7.1.11). Catalysed by 6-phosphofructokinase 1: Pfk.
- D-Tagatose 6-phosphate <=> D-Tagatose 1,6-bisphosphate. CTP + D-Tagatose 6-phosphate <=> CDP + D-Tagatose 1,6-bisphosphate (R03237, EC 2.7.1.11). Catalysed by 6-phosphofructokinase 1: Pfk.
- D-Tagatose 6-phosphate <=> D-Tagatose 1,6-bisphosphate. UTP + D-Tagatose 6-phosphate <=> UDP + D-Tagatose 1,6-bisphosphate (R03238, EC 2.7.1.11). Catalysed by 6-phosphofructokinase 1: Pfk.
- D-Tagatose 6-phosphate <=> D-Tagatose 1,6-bisphosphate. ITP + D-Tagatose 6-phosphate <=> IDP + D-Tagatose 1,6-bisphosphate (R03239, EC 2.7.1.11). Catalysed by 6-phosphofructokinase 1: Pfk.
- D-myo-Inositol 1,4,5-trisphosphate <=> 1D-myo-Inositol 1,4-bisphosphate. D-myo-Inositol 1,4,5-trisphosphate + H2O <=> 1D-myo-Inositol 1,4-bisphosphate + Orthophosphate (R03394, EC 3.1.3.56). Catalysed by inositol polyphosphate 5-phosphatase INPP5A: 5PtaseI; inositol polyphosphate 5-phosphatase INPP5J/K: 129953984.
- 1D-myo-Inositol 1,4-bisphosphate <=> myo-Inositol 4-phosphate. 1D-myo-Inositol 1,4-bisphosphate + H2O <=> myo-Inositol 4-phosphate + Orthophosphate (R03393, EC 3.1.3.57). Catalysed by inositol polyphosphate 1-phosphatase: Ipp.
- myo-Inositol 4-phosphate <=> myo-Inositol. myo-Inositol 4-phosphate + H2O <=> myo-Inositol + Orthophosphate (R01186, EC 3.1.3.25). Catalysed by myo-inositol-1(or 4)-monophosphatase: 129942316, 129942317, 129945589.
- D-myo-Inositol 1,4,5-trisphosphate <=> 1D-myo-Inositol 1,3,4,5-tetrakisphosphate. 1D-myo-Inositol 1,3,4,5-tetrakisphosphate + H2O <=> D-myo-Inositol 1,4,5-trisphosphate + Orthophosphate (R03434, EC 3.1.3.62). Catalysed by multiple inositol-polyphosphate phosphatase / 2,3-bisphosphoglycerate 3-phosphatase: Mipp1, 129948188.
- D-myo-Inositol 1,4,5-trisphosphate <=> 1D-myo-Inositol 1,4,5,6-tetrakisphosphate. ATP + D-myo-Inositol 1,4,5-trisphosphate <=> ADP + 1D-myo-Inositol 1,4,5,6-tetrakisphosphate (R05800, EC 2.7.1.151). Catalysed by inositol-polyphosphate multikinase: Ipk2.
- 1D-myo-Inositol 1,4,5,6-tetrakisphosphate <=> 1D-myo-Inositol 1,3,4,5,6-pentakisphosphate. ATP + 1D-myo-Inositol 1,4,5,6-tetrakisphosphate <=> ADP + 1D-myo-Inositol 1,3,4,5,6-pentakisphosphate (R05801, EC 2.7.1.151). Catalysed by inositol-polyphosphate multikinase: Ipk2.
- 4-Aminobutyraldehyde <=> 4-Aminobutanoate. 4-Aminobutyraldehyde + NADP+ + H2O <=> 4-Aminobutanoate + NADPH + H+ (R01986, EC 1.2.1.3). Catalysed by aldehyde dehydrogenase (NAD+): 129942676, Aldh; aldehyde dehydrogenase family 7 member A1: Aldh7A1.
- 4-Aminobutyraldehyde <=> 4-Aminobutanoate. 4-Aminobutyraldehyde + NAD+ + H2O <=> 4-Aminobutanoate + NADH + H+ (R02549, EC 1.2.1.3). Catalysed by aldehyde dehydrogenase (NAD+): 129942676, Aldh; aldehyde dehydrogenase family 7 member A1: Aldh7A1.
- Spermidine <=> Spermine. S-Adenosylmethioninamine + Spermidine <=> 5'-Methylthioadenosine + Spermine (R02869, EC 2.5.1.22). Catalysed by spermine synthase: Sms (129944437).
- 5-Hydroxy-N-formylkynurenine <=> 5-Hydroxykynurenine. 5-Hydroxy-N-formylkynurenine + H2O <=> 5-Hydroxykynurenine + Formate (R04911, EC 3.5.1.9). Catalysed by arylformamidase: 129939953.
- L-Noradrenaline <=> 3,4-Dihydroxymandelaldehyde. L-Noradrenaline + H2O + Oxygen <=> 3,4-Dihydroxymandelaldehyde + Ammonia + Hydrogen peroxide (R02532, EC 1.4.3.4). Catalysed by monoamine oxidase: shps.
- 3,4-Dihydroxymandelaldehyde <=> L-Adrenaline. L-Adrenaline + H2O + Oxygen <=> 3,4-Dihydroxymandelaldehyde + Methylamine + Hydrogen peroxide (R02919, EC 1.4.3.4). Catalysed by monoamine oxidase: shps.
- L-Metanephrine <=> 3-Methoxy-4-hydroxyphenylglycolaldehyde. L-Metanephrine + H2O + Oxygen <=> 3-Methoxy-4-hydroxyphenylglycolaldehyde + Hydrogen peroxide + Methylamine (R04894, EC 1.4.3.4). Catalysed by monoamine oxidase: shps.
- 3-Methoxy-4-hydroxyphenylglycolaldehyde <=> 3-Methoxy-4-hydroxymandelate. 3-Methoxy-4-hydroxyphenylglycolaldehyde + NAD+ + H2O <=> 3-Methoxy-4-hydroxymandelate + NADH + H+ (R04891, EC 1.2.1.5). Catalysed by aldehyde dehydrogenase (NAD(P)+): Aldh-III.
- 3-Methoxy-4-hydroxyphenylglycolaldehyde <=> 3-Methoxy-4-hydroxymandelate. 3-Methoxy-4-hydroxyphenylglycolaldehyde + NADP+ + H2O <=> 3-Methoxy-4-hydroxymandelate + NADPH + H+ (R04892, EC 1.2.1.5). Catalysed by aldehyde dehydrogenase (NAD(P)+): Aldh-III.
- 3,4-Dihydroxymandelaldehyde <=> 3,4-Dihydroxyphenylethyleneglycol. 3,4-Dihydroxyphenylethyleneglycol + NAD+ <=> 3,4-Dihydroxymandelaldehyde + NADH + H+ (R04880, EC 1.1.1.1). Catalysed by alcohol dehydrogenase: 129947910; S-(hydroxymethyl)glutathione dehydrogenase / alcohol dehydrogenase: Fdh.

The pathway described above: Metabolic pathways - Eupeodes corollae
KEGG pathway ecoe01100
